Roseibacterium-elongatum (paromita98/RECONSTRUCTION-OF-GENOME-SCALE-METABOLIC-MODEL): L-methionine biosynthesis II (plants)
Organism: Roseicyclus elongatus
10 reactions and 2 genes.

reaction | equation | compartment | EC | gene rule | PMID
L-Cysteine hydrogen-sulfide-lyase (deaminating; pyruvate-forming) | H2O + L-Cysteine -> H+ + Pyruvate + NH3 + H2S | cytosol | 4.4.1.1, 4.2.1.15 | NZ_CP004372_1_2791937_2793049 or NZ_CP004372_1_3194951_3193794 | -
L-Cystine L-Cysteine-lyase (deaminating) | H2O + L-Cystine <-> Pyruvate + NH3 + Thiocysteine | cytosol | 4.4.1.1, 4.2.1.15 | NZ_CP004372_1_2791937_2793049 or NZ_CP004372_1_3194951_3193794 | -
Cystathionine L-homocysteine-lyase (deaminating) | H2O + Cystathionine -> Pyruvate + NH3 + Homocysteine | cytosol | 4.4.1.13, 4.4.1.6, 4.4.1.8 | - | -
5-Methyltetrahydropteroyltri-L-glutamate:L-homocysteine S-methyltransferase | Homocysteine + 5-Methyltetrahydropteroyltri-L-glutamate -> L-Methionine + Tetrahydropteroyltri-L-glutamate | cytosol | 2.1.1.14 | - | -
5-methyltetrahydropteroyltri-L-glutamate:L-selenohomocysteine Se-methyltransferase | 5-Methyltetrahydropteroyltri-L-glutamate + Selenohomocysteine <-> Tetrahydropteroyltri-L-glutamate + Selenomethionine | cytosol | 2.1.1.14 | - | -
ATP:L-homoserine O-phosphotransferase | ATP + L-Homoserine -> H+ + ADP + O-Phospho-L-homoserine | cytosol | 2.7.1.39 | - | -
Selenocystathionine L-homocysteine-lyase (deaminating) | H2O + Selenocystathionine -> Pyruvate + NH3 + Selenohomocysteine | cytosol | 4.4.1.13, 4.4.1.6, 4.4.1.8 | - | -
S-Alkyl-L-cysteine alkylthiol-lyase (deaminating) | H2O + H+ + S-Alkyl-L-cysteine -> Pyruvate + NH3 + Alkyl thiol | cytosol | 4.4.1.13, 4.4.1.6, 4.4.1.8 | - | -
RS-CH2-CH(NH3+)COO- thiol-lyase (deaminating) | H2O + H+ + S-Aryl-L-cysteine -> Pyruvate + NH3 + RSH | cytosol | 4.4.1.13, 4.4.1.6, 4.4.1.8 | - | -
L-cystathionine L-homocysteine-lyase (deaminating; pyruvate-forming) | H2O + (2R)-2-azaniumyl-4-{[(2R)-2-azaniumyl-2-carboxylatoethyl]sulfanyl}butanoate -> Pyruvate + NH3 + Homocysteine | cytosol | 4.4.1.13, 4.4.1.6, 4.4.1.8 | - | -

Genes: NZ_CP004372_1_2791937_2793049, NZ_CP004372_1_3194951_3193794